Pathway: Ribosome - Helicobacter pylori Rif2
KEGG pathway hei03010
Organism: Helicobacter pylori Rif2 (Prokaryotes > Bacteria > Campylobacterota > Helicobacter)
The steps and any description are KEGG's general ones. This genome's genes are matched to them by orthology.
Class: Genetic Information Processing > Translation

Genes
- rpsA (C730_02025): 30S ribosomal protein S1 [K02945]
- rpsB (C730_08055): 30S ribosomal protein S2 [K02967]
- rpsC (C730_06790): 30S ribosomal protein S3 [K02982]
- rpsD (C730_06695): 30S ribosomal protein S4 [K02986]
- rpsE (C730_06735): 30S ribosomal protein S5 [K02988]
- rpsF (C730_06450): 30S ribosomal protein S6 [K02990]
- C730_06190: 30S ribosomal protein S7 [K02992]
- rpsH (C730_06750): 30S ribosomal protein S8 [K02994]
- rpsI (C730_00405): 30S ribosomal protein S9 [K02996]
- rpsJ (C730_06825): 30S ribosomal protein S10 [K02946]
- C730_06700: 30S ribosomal protein S11 [K02948]
- rpsL (C730_06195): 30S ribosomal protein S12 [K02950]
- rpsM (C730_06705): 30S ribosomal protein S13 [K02952]
- rpsN (C730_06755): 30S ribosomal protein S14 [K02954]
- rpsO (C730_05380): 30S ribosomal protein S15 [K02956]
- rpsP (C730_05945): 30S ribosomal protein S16 [K02959]
- rpsQ (C730_06775): 30S ribosomal protein S17 [K02961]
- rpsR (C730_06440): 30S ribosomal protein S18 [K02963]
- rpsS (C730_06800): 30S ribosomal protein S19 [K02965]
- rpsT (C730_00370): 30S ribosomal protein S20 [K02968]
- rpsU (C730_02900): 30S ribosomal protein S21 [K02970]
- rplA (C730_06220): 50S ribosomal protein L1 [K02863]
- rplB (C730_06805): 50S ribosomal protein L2 [K02886]
- rplC (C730_06820): 50S ribosomal protein L3 [K02906]
- rplD (C730_06815): 50S ribosomal protein L4 [K02926]
- rplE (C730_06760): 50S ribosomal protein L5 [K02931]
- rplF (C730_06745): 50S ribosomal protein L6 [K02933]
- rplL (C730_06210): 50S ribosomal protein L7/L12 [K02935]
- rplI (C730_02645): 50S ribosomal protein L9 [K02939]
- rplJ (C730_06215): 50S ribosomal protein L10 [K02864]
- rplK (C730_06225): 50S ribosomal protein L11 [K02867]
- rplM (C730_00410): 50S ribosomal protein L13 [K02871]
- rplN (C730_06770): 50S ribosomal protein L14 [K02874]
- rplO (C730_06730): 50S ribosomal protein L15 [K02876]
- rplP (C730_06785): 50S ribosomal protein L16 [K02878]
- rplQ (C730_06685): 50S ribosomal protein L17 [K02879]
- rplR (C730_06740): 50S ribosomal protein L18 [K02881]
- rplS (C730_05925): 50S ribosomal protein L19 [K02884]
- rplT (C730_00620): 50S ribosomal protein L20 [K02887]
- rplU (C730_01495): 50S ribosomal protein L21 [K02888]
- rplV (C730_06795): 50S ribosomal protein L22 [K02890]
- rplW (C730_06810): 50S ribosomal protein L23 [K02892]
- rplX (C730_06765): 50S ribosomal protein L24 [K02895]
- C730_07755: 50S ribosomal protein L25/general stress protein Ctc [K02897]
- rpmA (C730_01500): 50S ribosomal protein L27 [K02899]
- rpmB (C730_02525): 50S ribosomal protein L28 [K02902]
- C730_06780: 50S ribosomal protein L29 [K02904]
- rpmE (C730_02850): 50S ribosomal protein L31 [K02909]
- rpmF (C730_00995): 50S ribosomal protein L32 [K02911]
- rpmG (C730_06240): 50S ribosomal protein L33 [K02913]
- rpmH (C730_07500): 50S ribosomal protein L34 [K02914]
- rpmI (C730_00615): 50S ribosomal protein L35 [K02916]
- rpmJ (C730_06710): 50S ribosomal protein L36 [K02919]
- C730_r08333: 16S ribosomal RNA [K01977]
- C730_r08335: 16S ribosomal RNA [K01977]
- C730_r08337: 23S ribosomal RNA [K01980]
- C730_r08339: 23S ribosomal RNA [K01980]
- C730_r08329: 5S ribosomal RNA [K01985]
- C730_r08331: 5S ribosomal RNA [K01985]
